Path2Models BMID000000140312: Phenylpropanoid biosynthesis
Organism: Brachyspira hyodysenteriae (strain ATCC 49526 / WA1)
2 reactions and 1 gene.
The model assigns no subsystems; reactions are grouped by the KEGG pathway of their KEGG reaction, so a group may be only a fragment of its pathway. Arrows are two-way because the pipeline did not curate directions.

reaction | equation | compartment | EC | gene rule | PMID
beta-D-Glucosyl-2-coumarinate glucohydrolase | H2O + cis-beta-D-glucosyl-2-hydroxycinnamate <=> cis-2-coumarate + D-glucopyranose | intracellular | 3.2.1.21 | BHWA1_00085 | -
R04999 | H2O + coumarin <=> H(+) + cis-2-coumarate | intracellular | - | - | -